One subsystem of AGORA 1.03 Fusobacterium varium ATCC 27725, a genome-scale metabolic model of Fusobacterium varium ATCC 27725: 180 reactions and 22 genes (part 2 of 2).

95. anteisoheptadecanoyl-CDPdiacylglycerolsn-glycerol-3-phosphate 3-phosphatidyltransferase
   CDP-1,2-dianteisoheptadecanoylglycerol (14-methyl-hexadecanoyl, anteiso-C17) + Glycerol 3-phosphate => CMP + H+ + Phosphatidylglycerophosphate (14-methyl-hexadecanoyl, anteiso-C17)  (cytosol)
   Genes: 469618.3.peg.2008

96. anteisoheptadecanoyl-Phosphatidylglycerophosphate phosphohydrolase
   H2O + Phosphatidylglycerophosphate (14-methyl-hexadecanoyl, anteiso-C17) => Phosphatidylglycerol (14-methyl-hexadecanoyl, anteiso-C17) + phosphate  (cytosol)
   Genes: 469618.3.peg.2838

97. anteisoheptadecanoyl-CDPdiacylglycerol-serine O-phosphatidyltransferase
   CDP-1,2-dianteisoheptadecanoylglycerol (14-methyl-hexadecanoyl, anteiso-C17) + L-serine => CMP + H+ + Phosphatidylserine (14-methyl-hexadecanoyl, anteiso-C17)  (cytosol)
   Genes: 469618.3.peg.1942

98. anteisoheptadecanoyl-phosphatidylserine decarboxylase
   H+ + Phosphatidylserine (14-methyl-hexadecanoyl, anteiso-C17) => CO2 + Phosphatidylethanolamine (14-methyl-hexadecanoyl, anteiso-C17)  (cytosol)
   Genes: 469618.3.peg.274

99. isotetradecanoyl-glycerol-3-phosphate O-acyltransferase
   Glycerol 3-phosphate + H+ + fa1coa,Iso-C14:0 CoA Isotetradecanoyl-CoA => 1-isotetradecanoyl-sn-glycerol 3-phosphate (12-methyl-tridecanoyl, iso-C14) + CoA  (cytosol)
   Genes: 469618.3.peg.422 and 469618.3.peg.623

100. isotetradecanoyl-1-acylglycerol-3-phosphate O-acyltransferase
   1-isotetradecanoyl-sn-glycerol 3-phosphate (12-methyl-tridecanoyl, iso-C14) + fa1coa,Iso-C14:0 CoA Isotetradecanoyl-CoA => CoA + H+ + 1,2-diisotetradecanoyl-sn-glycerol 3-phosphate (12-methyl-tridecanoyl, iso-C14)  (cytosol)
   Genes: 469618.3.peg.1387

101. isotetradecanoyl-phosphatidate cytidylyltransferase
   CTP + H+ + 1,2-diisotetradecanoyl-sn-glycerol 3-phosphate (12-methyl-tridecanoyl, iso-C14) => CDP-1,2-diisotetradecanoylglycerol (12-methyl-tridecanoyl, iso-C14) + Diphosphate  (cytosol)
   Genes: 469618.3.peg.13

102. isotetradecanoyl-CDPdiacylglycerolsn-glycerol-3-phosphate 3-phosphatidyltransferase
   CDP-1,2-diisotetradecanoylglycerol (12-methyl-tridecanoyl, iso-C14) + Glycerol 3-phosphate => CMP + H+ + Phosphatidylglycerophosphate (12-methyltridecanoyl, iso-C14)  (cytosol)
   Genes: 469618.3.peg.2008

103. isotetradecanoyl-Phosphatidylglycerophosphate phosphohydrolase
   H2O + Phosphatidylglycerophosphate (12-methyltridecanoyl, iso-C14) => Phosphatidylglycerol (12-methyltridecanoyl, iso-C14) + phosphate  (cytosol)
   Genes: 469618.3.peg.2838

104. isotetradecanoyl-CDPdiacylglycerol-serine O-phosphatidyltransferase
   CDP-1,2-diisotetradecanoylglycerol (12-methyl-tridecanoyl, iso-C14) + L-serine => CMP + H+ + Phosphatidylserine (12-methyl-tridecanoyl, iso-C14)  (cytosol)
   Genes: 469618.3.peg.1942

105. isotetradecanoyl-phosphatidylserine decarboxylase
   H+ + Phosphatidylserine (12-methyl-tridecanoyl, iso-C14) => CO2 + Phosphatidylethanolamine (12-methyl-tridecanoyl, iso-C14)  (cytosol)
   Genes: 469618.3.peg.274

106. isopentadecanoyl-glycerol-3-phosphate O-acyltransferase
   Glycerol 3-phosphate + H+ + fa3coa,Iso-C15:0 CoA Isopentadecanoyl-CoA => 1-isopentadecanoyl-sn-glycerol 3-phosphate (13-methyl-tetradecanoyl, iso-C15) + CoA  (cytosol)
   Genes: 469618.3.peg.422 and 469618.3.peg.623

107. isopentadecanoyl-1-acylglycerol-3-phosphate O-acyltransferase
   1-isopentadecanoyl-sn-glycerol 3-phosphate (13-methyl-tetradecanoyl, iso-C15) + fa3coa,Iso-C15:0 CoA Isopentadecanoyl-CoA => CoA + H+ + 1,2-diisopentadecanoyl-sn-glycerol 3-phosphate (13-methyl-tetradecanoyl, iso-C15)  (cytosol)
   Genes: 469618.3.peg.1387

108. isopentadecanoyl-phosphatidate cytidylyltransferase
   CTP + H+ + 1,2-diisopentadecanoyl-sn-glycerol 3-phosphate (13-methyl-tetradecanoyl, iso-C15) => CDP-1,2-diisopentadecanoylglycerol (13-methyl-tetradecanoyl, iso-C15) + Diphosphate  (cytosol)
   Genes: 469618.3.peg.13

109. isopentadecanoyl-CDPdiacylglycerolsn-glycerol-3-phosphate 3-phosphatidyltransferase
   CDP-1,2-diisopentadecanoylglycerol (13-methyl-tetradecanoyl, iso-C15) + Glycerol 3-phosphate => CMP + H+ + Phosphatidylglycerophosphate (13-methyltetradecanoyl, iso-C15)  (cytosol)
   Genes: 469618.3.peg.2008

110. isopentadecanoyl-Phosphatidylglycerophosphate phosphohydrolase
   H2O + Phosphatidylglycerophosphate (13-methyltetradecanoyl, iso-C15) => Phosphatidylglycerol (13-methyltetradecanoyl, iso-C15) + phosphate  (cytosol)
   Genes: 469618.3.peg.2838

111. isopentadecanoyl-CDPdiacylglycerol-serine O-phosphatidyltransferase
   CDP-1,2-diisopentadecanoylglycerol (13-methyl-tetradecanoyl, iso-C15) + L-serine => CMP + H+ + Phosphatidylserine (13-methyl-tetradecanoyl, iso-C15)  (cytosol)
   Genes: 469618.3.peg.1942

112. isopentadecanoyl-phosphatidylserine decarboxylase
   H+ + Phosphatidylserine (13-methyl-tetradecanoyl, iso-C15) => CO2 + Phosphatidylethanolamine (13-methyl-tetradecanoyl, iso-C15)  (cytosol)
   Genes: 469618.3.peg.274

113. isohexadecanoyl-glycerol-3-phosphate O-acyltransferase
   Glycerol 3-phosphate + H+ + fa6coa,Iso-C16:0 CoA Isohexadecanoyl-CoA => 1-isohexadecanoyl-sn-glycerol 3-phosphate (14-methyl-pentadecanoyl, iso-C16) + CoA  (cytosol)
   Genes: 469618.3.peg.422 and 469618.3.peg.623

114. isohexadecanoyl-1-acylglycerol-3-phosphate O-acyltransferase
   1-isohexadecanoyl-sn-glycerol 3-phosphate (14-methyl-pentadecanoyl, iso-C16) + fa6coa,Iso-C16:0 CoA Isohexadecanoyl-CoA => CoA + H+ + 1,2-diisohexadecanoyl-sn-glycerol 3-phosphate (14-methyl-pentadecanoyl, iso-C16)  (cytosol)
   Genes: 469618.3.peg.1387

115. isohexadecanoyl-phosphatidate cytidylyltransferase
   CTP + H+ + 1,2-diisohexadecanoyl-sn-glycerol 3-phosphate (14-methyl-pentadecanoyl, iso-C16) => CDP-1,2-diisohexadecanoylglycerol (14-methyl-pentadecanoyl, iso-C16) + Diphosphate  (cytosol)
   Genes: 469618.3.peg.13

116. isohexadecanoyl-CDPdiacylglycerolsn-glycerol-3-phosphate 3-phosphatidyltransferase
   CDP-1,2-diisohexadecanoylglycerol (14-methyl-pentadecanoyl, iso-C16) + Glycerol 3-phosphate => CMP + H+ + Phosphatidylglycerophosphate (14-methylpentadecanoyl, iso-C16)  (cytosol)
   Genes: 469618.3.peg.2008

117. isohexadecanoyl-Phosphatidylglycerophosphate phosphohydrolase
   H2O + Phosphatidylglycerophosphate (14-methylpentadecanoyl, iso-C16) => Phosphatidylglycerol (14-methylpentadecanoyl, iso-C16) + phosphate  (cytosol)
   Genes: 469618.3.peg.2838

118. isohexadecanoyl-CDPdiacylglycerol-serine O-phosphatidyltransferase
   CDP-1,2-diisohexadecanoylglycerol (14-methyl-pentadecanoyl, iso-C16) + L-serine => CMP + H+ + Phosphatidylserine (14-methyl-pentadecanoyl, iso-C16)  (cytosol)
   Genes: 469618.3.peg.1942

119. isohexadecanoyl-phosphatidylserine decarboxylase
   H+ + Phosphatidylserine (14-methyl-pentadecanoyl, iso-C16) => CO2 + Phosphatidylethanolamine (14-methyl-pentadecanoyl, iso-C16)  (cytosol)
   Genes: 469618.3.peg.274

120. isoheptadecanoyl-glycerol-3-phosphate O-acyltransferase
   Glycerol 3-phosphate + fa11coa, Iso-C17:0 CoA Isoheptadecanoyl-CoA => 1-isoheptadecanoyl-sn-glycerol 3-phosphate (15-methyl-hexadecanoyl, iso-C17) + CoA  (cytosol)
   Genes: 469618.3.peg.422 and 469618.3.peg.623

121. isoheptadecanoyl-1-acylglycerol-3-phosphate O-acyltransferase
   1-isoheptadecanoyl-sn-glycerol 3-phosphate (15-methyl-hexadecanoyl, iso-C17) + fa11coa, Iso-C17:0 CoA Isoheptadecanoyl-CoA => CoA + 1,2-diisoheptadecanoyl-sn-glycerol 3-phosphate (15-methyl-hexadecanoyl, iso-C17)  (cytosol)
   Genes: 469618.3.peg.1387

122. isoheptadecanoyl-phosphatidate cytidylyltransferase
   CTP + H+ + 1,2-diisoheptadecanoyl-sn-glycerol 3-phosphate (15-methyl-hexadecanoyl, iso-C17) => CDP-1,2-diisoheptadecanoylglycerol (15-methyl-hexadecanoyl, iso-C17) + Diphosphate  (cytosol)
   Genes: 469618.3.peg.13

123. isoheptadecanoyl-CDPdiacylglycerolsn-glycerol-3-phosphate 3-phosphatidyltransferase
   CDP-1,2-diisoheptadecanoylglycerol (15-methyl-hexadecanoyl, iso-C17) + Glycerol 3-phosphate => CMP + H+ + Phosphatidylglycerophosphate (15-methyl-hexadecanoyl, iso-C17)  (cytosol)
   Genes: 469618.3.peg.2008

124. isoheptadecanoyl-Phosphatidylglycerophosphate phosphohydrolase
   H2O + Phosphatidylglycerophosphate (15-methyl-hexadecanoyl, iso-C17) => Phosphatidylglycerol (15-methyl-hexadecanoyl, iso-C17) + phosphate  (cytosol)
   Genes: 469618.3.peg.2838

125. isoheptadecanoyl-CDPdiacylglycerol-serine O-phosphatidyltransferase
   CDP-1,2-diisoheptadecanoylglycerol (15-methyl-hexadecanoyl, iso-C17) + L-serine => CMP + H+ + Phosphatidylserine (15-methyl-hexadecanoyl, iso-C17)  (cytosol)
   Genes: 469618.3.peg.1942

126. isoheptadecanoyl-phosphatidylserine decarboxylase
   H+ + Phosphatidylserine (15-methyl-hexadecanoyl, iso-C17) => CO2 + Phosphatidylethanolamine (15-methyl-hexadecanoyl, iso-C17)  (cytosol)
   Genes: 469618.3.peg.274

127. Phosphatidylserine syntase (n-C14:0)
   CDP-1,2-ditetradecanoylglycerol + L-serine => CMP + H+ + phosphatidylserine (ditetradecanoyl, n-C14:0)  (cytosol)
   Genes: 469618.3.peg.1942

128. Phosphatidylserine decarboxylase (n-C14:0)
   H+ + phosphatidylserine (ditetradecanoyl, n-C14:0) => CO2 + phosphatidylethanolamine (ditetradecanoyl, n-C14:0)  (cytosol)
   Genes: 469618.3.peg.274

129. apolipoprotein N acyl transferase
   Acetyl-CoA + H2O + 2,3,4,5-Tetrahydrodipicolinate <=> N Acetyl L 2 amino 6 oxopimelate + CoA  (cytosol)
   Genes: 469618.3.peg.2650

130. diacylglycerol kinase (n-C12:0)
   1,2-Diacyl-sn-glycerol (didodecanoyl, n-C12:0) + ATP => ADP + H+ + 1,2-didodecanoyl-sn-glycerol 3-phosphate  (cytosol)
   Genes: 469618.3.peg.963

131. diacylglycerol kinase (n-C14:0)
   1,2-Diacyl-sn-glycerol (ditetradecanoyl, n-C14:0) + ATP => ADP + H+ + 1,2-ditetradecanoyl-sn-glycerol 3-phosphate  (cytosol)
   Genes: 469618.3.peg.963

132. diacylglycerol kinase (n-C14:1)
   1,2-Diacyl-sn-glycerol (ditetradec-7-enoyl, n-C14:1) + ATP => ADP + H+ + 1,2-ditetradec-7-enoyl-sn-glycerol 3-phosphate  (cytosol)
   Genes: 469618.3.peg.963

133. diacylglycerol kinase (n-C16:0), EC 2.7.1.107
   1,2-Diacyl-sn-glycerol (dihexadecanoyl, n-C16:0) + ATP => ADP + H+ + 1,2-dihexadecanoyl-sn-glycerol 3-phosphate  (cytosol)
   Genes: 469618.3.peg.963

134. diacylglycerol kinase (n-C16:1)
   1,2-Diacyl-sn-glycerol (dihexadec-9-enoyl, n-C16:1) + ATP => ADP + H+ + 1,2-dihexadec-9-enoyl-sn-glycerol 3-phosphate  (cytosol)
   Genes: 469618.3.peg.963

135. diacylglycerol kinase (n-C18:0)
   1,2-Diacyl-sn-glycerol (dioctadecanoyl, n-C18:0) + ATP => ADP + H+ + 1,2-dioctadecanoyl-sn-glycerol 3-phosphate  (cytosol)
   Genes: 469618.3.peg.963

136. diacylglycerol kinase (n-C18:1)
   1,2-Diacyl-sn-glycerol (dioctadec-11-enoyl, n-C18:1) + ATP => ADP + H+ + 1,2-dioctadec-11-enoyl-sn-glycerol 3-phosphate  (cytosol)
   Genes: 469618.3.peg.963

137. Glycerophosphodiester Phosphodiesterase (Glycerophosphocholine), EC 3.1.4.2, 3.1.4.46
   sn-Glycero-3-phosphocholine + H2O => Choline + Glycerol 3-phosphate + H+  (cytosol)
   Genes: 469618.3.peg.2867

138. anteisoheptadecanoyl-Diacylglycerol kinase
   1,2-Dianteisoheptadecanoyl-sn-glycerol + ATP => ADP + H+ + 1,2-dianteisoheptadecanoyl-sn-glycerol 3-phosphate (14-methyl-hexadecanoyl, anteiso-C17)  (cytosol)
   Genes: 469618.3.peg.963

139. anteisopentadecanoyl-Diacylglycerol kinase
   1,2-Dianteisopentadecanoyl-sn-glycerol + ATP => ADP + H+ + 1,2-dianteisopentadecanoyl-sn-glycerol 3-phosphate (12-methyl-tetradecanoyl, anteiso-C15)  (cytosol)
   Genes: 469618.3.peg.963

140. isoheptadecanoyl-Diacylglycerol kinase
   1,2-Diisoheptadecanoyl-sn-glycerol + ATP => ADP + H+ + 1,2-diisoheptadecanoyl-sn-glycerol 3-phosphate (15-methyl-hexadecanoyl, iso-C17)  (cytosol)
   Genes: 469618.3.peg.963

141. isohexadecanoyl-Diacylglycerol kinase
   1,2-Diisohexadecanoyl-sn-glycerol + ATP => ADP + H+ + 1,2-diisohexadecanoyl-sn-glycerol 3-phosphate (14-methyl-pentadecanoyl, iso-C16)  (cytosol)
   Genes: 469618.3.peg.963

142. isopentadecanoyl-Diacylglycerol kinase
   1,2-Diisopentadecanoyl-sn-glycerol + ATP => ADP + H+ + 1,2-diisopentadecanoyl-sn-glycerol 3-phosphate (13-methyl-tetradecanoyl, iso-C15)  (cytosol)
   Genes: 469618.3.peg.963

143. isotetradecanoyl-Diacylglycerol kinase
   1,2-Diisotetradecanoyl-sn-glycerol + ATP => ADP + H+ + 1,2-diisotetradecanoyl-sn-glycerol 3-phosphate (12-methyl-tridecanoyl, iso-C14)  (cytosol)
   Genes: 469618.3.peg.963

144. Lysophospholipase L1 (2-acylglycerophosphoethanolamine, n-C12:0)
   1-Acyl-sn-glycero-3-phosphoethanolamine (n-C12:0) + H2O => laurate + sn-Glycero-3-phosphoethanolamine + H+  (cytosol)
   Genes: 469618.3.peg.1592

145. Glycerophosphodiester phosphodiesterase (Glycerophosphoethanolamine), EC 3.1.4.2, 3.1.4.46
   sn-Glycero-3-phosphoethanolamine + H2O => Ethanolamine + Glycerol 3-phosphate + H+  (cytosol)
   Genes: 469618.3.peg.2867

146. Lysophospholipase L1 (2-acylglycerophosphoethanolamine, n-C14:0)
   1-Acyl-sn-glycero-3-phosphoethanolamine (n-C14:0) + H2O => sn-Glycero-3-phosphoethanolamine + H+ + tetradecanoate (n-C14:0)  (cytosol)
   Genes: 469618.3.peg.1592

147. Lysophospholipase L1 (2-acylglycerophosphoethanolamine, n-C14:1)
   1-Acyl-sn-glycero-3-phosphoethanolamine (n-C14:1) + H2O => sn-Glycero-3-phosphoethanolamine + H+ + tetradecenoate (n-C14:1)  (cytosol)
   Genes: 469618.3.peg.1592

148. Lysophospholipase L1 (2-acylglycerophosphoethanolamine, n-C16:0)
   1-Acyl-sn-glycero-3-phosphoethanolamine (n-C16:0) + H2O => sn-Glycero-3-phosphoethanolamine + H+ + Hexadecanoate (n-C16:0)  (cytosol)
   Genes: 469618.3.peg.1592

149. Lysophospholipase L1 (2-acylglycerophosphoethanolamine, n-C16:1)
   1-Acyl-sn-glycero-3-phosphoethanolamine (n-C16:1) + H2O => sn-Glycero-3-phosphoethanolamine + H+ + Hexadecenoate (n-C16:1)  (cytosol)
   Genes: 469618.3.peg.1592

150. Lysophospholipase L1 (2-acylglycerophosphoethanolamine, n-C18:0)
   1-Acyl-sn-glycero-3-phosphoethanolamine (n-C18:0) + H2O => sn-Glycero-3-phosphoethanolamine + H+ + octadecanoate (n-C18:0)  (cytosol)
   Genes: 469618.3.peg.1592

151. Lysophospholipase L1 (2-acylglycerophosphoethanolamine, n-C18:1)
   1-Acyl-sn-glycero-3-phosphoethanolamine (n-C18:1) + H2O => sn-Glycero-3-phosphoethanolamine + H+ + octadecenoate (n-C18:1)  (cytosol)
   Genes: 469618.3.peg.1592

152. Lysophospholipase L1 (2-acylglycerophosphoglycerol, n-C12:0)
   1-Acyl-sn-glycero-3-phosphoglycerol (n-C12:0) + H2O => laurate + Glycerophosphoglycerol + H+  (cytosol)
   Genes: 469618.3.peg.1592

153. Glycerophosphodiester phosphodiesterase (Glycerophosphoglycerol), EC 3.1.4.46
   Glycerophosphoglycerol + H2O => Glycerol 3-phosphate + Glycerol + H+  (cytosol)
   Genes: 469618.3.peg.2867

154. Lysophospholipase L1 (2-acylglycerophosphoglycerol, n-C14:0)
   1-Acyl-sn-glycero-3-phosphoglycerol (n-C14:0) + H2O => Glycerophosphoglycerol + H+ + tetradecanoate (n-C14:0)  (cytosol)
   Genes: 469618.3.peg.1592

155. Lysophospholipase L1 (2-acylglycerophosphoglycerol, n-C14:1)
   1-Acyl-sn-glycero-3-phosphoglycerol (n-C14:1) + H2O => Glycerophosphoglycerol + H+ + tetradecenoate (n-C14:1)  (cytosol)
   Genes: 469618.3.peg.1592

156. Lysophospholipase L1 (2-acylglycerophosphoglycerol, n-C16:0)
   1-Acyl-sn-glycero-3-phosphoglycerol (n-C16:0) + H2O => Glycerophosphoglycerol + H+ + Hexadecanoate (n-C16:0)  (cytosol)
   Genes: 469618.3.peg.1592

157. Lysophospholipase L1 (2-acylglycerophosphoglycerol, n-C16:1)
   1-Acyl-sn-glycero-3-phosphoglycerol (n-C16:1) + H2O => Glycerophosphoglycerol + H+ + Hexadecenoate (n-C16:1)  (cytosol)
   Genes: 469618.3.peg.1592

158. Lysophospholipase L1 (2-acylglycerophosphoglycerol, n-C18:0)
   1-Acyl-sn-glycero-3-phosphoglycerol (n-C18:0) + H2O => Glycerophosphoglycerol + H+ + octadecanoate (n-C18:0)  (cytosol)
   Genes: 469618.3.peg.1592

159. Lysophospholipase L1 (2-acylglycerophosphoglycerol, n-C18:1)
   1-Acyl-sn-glycero-3-phosphoglycerol (n-C18:1) + H2O => Glycerophosphoglycerol + H+ + octadecenoate (n-C18:1)  (cytosol)
   Genes: 469618.3.peg.1592

160. Lysophospholipase L2 (2-acylglycerophosphotidate, n-C12:0), EC 3.1.1.5
   2-dodecanoyl-sn-glycerol 3-phosphate + H2O => laurate + Glycerol 3-phosphate + 2 H+  (cytosol)
   Genes: 469618.3.peg.1592

161. Lysophospholipase L2 (2-acylglycerophosphotidate, n-C14:0), EC 3.1.1.5
   2-tetradecanoyl-sn-glycerol 3-phosphate + H2O => Glycerol 3-phosphate + 2 H+ + tetradecanoate (n-C14:0)  (cytosol)
   Genes: 469618.3.peg.1592

162. Lysophospholipase L2 (2-acylglycerophosphotidate, n-C14:1), EC 3.1.1.5
   2-tetradec-7-enoyl-sn-glycerol 3-phosphate + H2O => Glycerol 3-phosphate + 2 H+ + tetradecenoate (n-C14:1)  (cytosol)
   Genes: 469618.3.peg.1592

163. Lysophospholipase L2 (2-acylglycerophosphotidate, n-C16:0), EC 3.1.1.5
   2-hexadecanoyl-sn-glycerol 3-phosphate + H2O => Glycerol 3-phosphate + 2 H+ + Hexadecanoate (n-C16:0)  (cytosol)
   Genes: 469618.3.peg.1592

164. Lysophospholipase L2 (2-acylglycerophosphotidate, n-C16:1)
   2-hexadec-9-enoyl-sn-glycerol 3-phosphate + H2O => Glycerol 3-phosphate + 2 H+ + Hexadecenoate (n-C16:1)  (cytosol)
   Genes: 469618.3.peg.1592

165. Lysophospholipase L2 (2-acylglycerophosphotidate, n-C18:0), EC 3.1.1.5
   2-octadecanoyl-sn-glycerol 3-phosphate + H2O => Glycerol 3-phosphate + 2 H+ + octadecanoate (n-C18:0)  (cytosol)
   Genes: 469618.3.peg.1592

166. Lysophospholipase L2 (2-acylglycerophosphotidate, n-C18:1)
   2-octadec-11-enoyl-sn-glycerol 3-phosphate + H2O => Glycerol 3-phosphate + 2 H+ + octadecenoate (n-C18:1)  (cytosol)
   Genes: 469618.3.peg.1592

167. Lysophospholipase L2 (2-acylglycerophosphoethanolamine, n-C12:0)
   2-Acyl-sn-glycero-3-phosphoethanolamine (n-C12:0) + H2O => laurate + sn-Glycero-3-phosphoethanolamine + H+  (cytosol)
   Genes: 469618.3.peg.1592

168. Lysophospholipase L2 (2-acylglycerophosphoethanolamine, n-C14:0)
   2-Acyl-sn-glycero-3-phosphoethanolamine (n-C14:0) + H2O => sn-Glycero-3-phosphoethanolamine + H+ + tetradecanoate (n-C14:0)  (cytosol)
   Genes: 469618.3.peg.1592

169. Lysophospholipase L2 (2-acylglycerophosphoethanolamine, n-C14:1)
   2-Acyl-sn-glycero-3-phosphoethanolamine (n-C14:1) + H2O => sn-Glycero-3-phosphoethanolamine + H+ + tetradecenoate (n-C14:1)  (cytosol)
   Genes: 469618.3.peg.1592

170. Lysophospholipase L2 (2-acylglycerophosphoethanolamine, n-C16:0), EC 3.1.1.5
   2-Acyl-sn-glycero-3-phosphoethanolamine (n-C16:0) + H2O => sn-Glycero-3-phosphoethanolamine + H+ + Hexadecanoate (n-C16:0)  (cytosol)
   Genes: 469618.3.peg.1592

171. Lysophospholipase L2 (2-acylglycerophosphoethanolamine, n-C16:1)
   2-Acyl-sn-glycero-3-phosphoethanolamine (n-C16:1) + H2O => sn-Glycero-3-phosphoethanolamine + H+ + Hexadecenoate (n-C16:1)  (cytosol)
   Genes: 469618.3.peg.1592

172. Lysophospholipase L2 (2-acylglycerophosphoethanolamine, n-C18:0), EC 3.1.1.5
   2-Acyl-sn-glycero-3-phosphoethanolamine (n-C18:0) + H2O => sn-Glycero-3-phosphoethanolamine + H+ + octadecanoate (n-C18:0)  (cytosol)
   Genes: 469618.3.peg.1592

173. Lysophospholipase L2 (2-acylglycerophosphoethanolamine, n-C18:1)
   2-Acyl-sn-glycero-3-phosphoethanolamine (n-C18:1) + H2O => sn-Glycero-3-phosphoethanolamine + H+ + octadecenoate (n-C18:1)  (cytosol)
   Genes: 469618.3.peg.1592

174. Lysophospholipase L2 (2-acylglycerophosphoglycerol, n-C12:0)
   2-Acyl-sn-glycero-3-phosphoglycerol (n-C12:0) + H2O => laurate + Glycerophosphoglycerol + H+  (cytosol)
   Genes: 469618.3.peg.1592

175. Lysophospholipase L2 (2-acylglycerophosphoglycerol, n-C14:0)
   2-Acyl-sn-glycero-3-phosphoglycerol (n-C14:0) + H2O => Glycerophosphoglycerol + H+ + tetradecanoate (n-C14:0)  (cytosol)
   Genes: 469618.3.peg.1592

176. Lysophospholipase L2 (2-acylglycerophosphoglycerol, n-C14:1)
   2-Acyl-sn-glycero-3-phosphoglycerol (n-C14:1) + H2O => Glycerophosphoglycerol + H+ + tetradecenoate (n-C14:1)  (cytosol)
   Genes: 469618.3.peg.1592

177. Lysophospholipase L2 (2-acylglycerophosphoglycerol, n-C16:0)
   2-Acyl-sn-glycero-3-phosphoglycerol (n-C16:0) + H2O => Glycerophosphoglycerol + H+ + Hexadecanoate (n-C16:0)  (cytosol)
   Genes: 469618.3.peg.1592

178. Lysophospholipase L2 (2-acylglycerophosphoglycerol, n-C16:1)
   2-Acyl-sn-glycero-3-phosphoglycerol (n-C16:1) + H2O => Glycerophosphoglycerol + H+ + Hexadecenoate (n-C16:1)  (cytosol)
   Genes: 469618.3.peg.1592

179. Lysophospholipase L2 (2-acylglycerophosphoglycerol, n-C18:0)
   2-Acyl-sn-glycero-3-phosphoglycerol (n-C18:0) + H2O => Glycerophosphoglycerol + H+ + octadecanoate (n-C18:0)  (cytosol)
   Genes: 469618.3.peg.1592

180. Lysophospholipase L2 (2-acylglycerophosphoglycerol, n-C18:1)
   2-Acyl-sn-glycero-3-phosphoglycerol (n-C18:1) + H2O => Glycerophosphoglycerol + H+ + octadecenoate (n-C18:1)  (cytosol)
   Genes: 469618.3.peg.1592

Subsystem: Glycerophospholipid metabolism